Pathway: Teichoic acid biosynthesis - Acinetobacter baumannii ZW85-1
KEGG pathway abaz00552
Organism: Acinetobacter baumannii ZW85-1 (Prokaryotes > Bacteria > other Gammaproteobacteria > Acinetobacter)
The steps and any description are KEGG's general ones. This genome's genes are matched to them by orthology.
Class: Metabolism > Glycan biosynthesis and metabolism

## Reactions
* di-trans,poly-cis-Undecaprenyl diphosphate => di-trans,poly-cis-Undecaprenyl phosphate. di-trans,poly-cis-Undecaprenyl diphosphate + H2O <=> di-trans,poly-cis-Undecaprenyl phosphate + Orthophosphate (R05627, EC 3.6.1.27). Catalysed by undecaprenyl-diphosphatase: P795_3305; undecaprenyl-diphosphatase: P795_14810, P795_17245.
